Pathway: Quorum sensing - Amycolatopsis mediterranei U32
KEGG pathway amd02024
Organism: Amycolatopsis mediterranei U32 (Prokaryotes > Bacteria > Actinomycetota > Amycolatopsis)
Derived from the reference map by orthology, which does not show that the pathway is active here.
Class: Cellular Processes > Cellular community - prokaryotes

[Genes]
  trpE (AMED_2291): anthranilate synthase component I [K01657; EC 4.1.3.27]
  aroF (AMED_2311): 3-deoxy-7-phosphoheptulonate synthase [K01626; EC 2.5.1.54]
  aroF (AMED_2459): 3-deoxy-7-phosphoheptulonate synthase [K01626; EC 2.5.1.54]
  kdpE (AMED_1897): two-component system response regulator [K07667]
  gadB (AMED_8869): glutamate decarboxylase [K01580; EC 4.1.1.15]
  AMED_3899: amino acid transporter [K20265]
  AMED_1203: putative spermidine/putrescine transport system substrate-binding protein [K02055]
  AMED_8973: ABC transport system substrate-binding protein [K02055]
  AMED_1205: permease component II of ABC-type spermidine/putrescine transport system [K02053]
  AMED_8970: permease component of ABC-type spermidine/putrescine transport system [K02053]
  AMED_1204: permease component I of ABC-type spermidine/putrescine transport system [K02054]
  AMED_8971: ABC transport system permease protein [K02054]
  AMED_8972: ATPase component of ABC-type spermidine/putrescine transport system [K02052]
  AMED_1202: ATPase component of ABC-type spermidine/putrescine transport system [K02052]
  livK (AMED_6142): periplasmic substrate-binding component of ABC-type branched-chain amino acid transport system [K01999]
  livK (AMED_7156): ABC transport system substrate-binding protein [K01999]
  AMED_3823: periplasmic substrate-binding component of ABC-type branched-chain amino acid transport system [K01999]
  livK (AMED_1381): ABC transport system substrate-binding protein [K01999]
  livH (AMED_6143): permease component of ABC-type branched-chain amino acid transport system [K01997]
  livH (AMED_7029): permease component of ABC-type branched-chain amino acid transport system [K01997]
  livH (AMED_1379): permease component of ABC-type branched-chain amino acid transport system [K01997]
  livM (AMED_6144): permease component of ABC-type branched-chain amino acid transport system [K01998]
  livM (AMED_7030): permease component of ABC-type branched-chain amino acid transport system [K01998]
  livM (AMED_1380): permease component of ABC-type branched-chain amino acid transport system [K01998]
  livG (AMED_6145): ATPase component of ABC-type branched-chain amino acid transport system [K01995]
  livG (AMED_7028): ATPase component of ABC-type branched-chain amino acid transport system [K01995]
  livG (AMED_1377): ATPase component of ABC-type branched-chain amino acid transport system [K01995]
  livF (AMED_6146): ATPase component of ABC-type branched-chain amino acid transport system [K01996]
  livF (AMED_7027): ATPase component of ABC-type branched-chain amino acid transport system [K01996]
  livF (AMED_7154): ATPase component of ABC-type branched-chain amino acid transport system [K01996]
  livF (AMED_1378): ATPase component of ABC-type branched-chain amino acid transport system [K01996]
  livF (AMED_3825): ATPase component of ABC-type branched-chain amino acid transport system [K01996]
  pel (AMED_4436): pectate lyase [K01728; EC 4.2.2.2]
  fadD (AMED_2445): long-chain acyl-CoA synthetase [K01897; EC 6.2.1.3]
  fadD (AMED_6472): long-chain acyl-CoA synthetase [K01897; EC 6.2.1.3]
  fadD (AMED_3133): long-chain acyl-CoA synthetase [K01897; EC 6.2.1.3]
  fadD (AMED_0996): long-chain acyl-CoA synthetase [K01897; EC 6.2.1.3]
  fadD (AMED_0476): long-chain acyl-CoA synthetase [K01897; EC 6.2.1.3]
  fadD (AMED_7197): long-chain acyl-CoA synthetase [K01897; EC 6.2.1.3]
  fnr (AMED_8832): CRP/FNR family transcriptional regulator [K10914]
  fnr (AMED_6090): CRP/FNR family transcriptional regulator [K10914]
  AMED_7413: secreted beta-mannosidase [K01218; EC 3.2.1.78]
  ribA (AMED_5256): GTP cyclohydrolase II [K01497; EC 3.5.4.25]
  ribA (AMED_8347): GTP cyclohydrolase II [K01497; EC 3.5.4.25]
  ribA (AMED_3340): GTP cyclohydrolase II [K01497; EC 3.5.4.25]
  AMED_9093: GTP cyclohydrolase II/3,4-dihydroxy 2-butanone 4-phosphate synthase [K01497; EC 3.5.4.25]
  AMED_8195: periplasmic substrate-binding component of ABC-type oligopeptide/dipeptide transport system [K15580]
  AMED_6928: periplasmic substrate-binding component of ABC-type dipeptide/oligopeptide transport system [K15580]
  AMED_8194: permease component of ABC-type dipeptide/oligopeptide/nickel transport system [K15581]
  AMED_8193: permease component of ABC-type dipeptide/oligopeptide/nickel transport system [K15582]
  AMED_8192: ATPase component of ABC-type dipeptide/oligopeptide/nickel transport system [K15583]
  AMED_8191: ATPase component of ABC-type oligopeptide/dipeptide transport system [K10823]
  AMED_0067: periplasmic substrate-binding component of ABC-type dipeptide/oligopeptide transport system [K02035]
  AMED_8374: periplasmic substrate-binding component of ABC-type dipeptide/oligopeptide transport system [K02035]
  AMED_8902: periplasmic substrate-binding component of ABC-type dipeptide/oligopeptide transport system [K02035]
  AMED_3462: periplasmic substrate-binding component of ABC-type dipeptide/oligopeptide transport system [K02035]
  AMED_3741: periplasmic substrate-binding component of ABC-type dipeptide/oligopeptide transport system [K02035]
  AMED_4655: periplasmic substrate-binding component of ABC-type dipeptide/oligopeptide transport system [K02035]
  AMED_0068: permease component of ABC-type dipeptide/oligopeptide/nickel transport system [K02033]
  AMED_8372: permease component of ABC-type dipeptide/oligopeptide/nickel transport system [K02033]
  AMED_8025: permease component of ABC-type dipeptide/oligopeptide/nickel transport system [K02033]
  AMED_3463: permease component of ABC-type dipeptide/oligopeptide/nickel transport system [K02033]
  AMED_3742: permease component of ABC-type dipeptide/oligopeptide/nickel transport system [K02033]
  AMED_4656: permease component of ABC-type dipeptide/oligopeptide/nickel transport system [K02033]
  AMED_8901: permease component of ABC-type dipeptide/oligopeptide/nickel transport system [K02033]
  AMED_0069: permease component of ABC-type dipeptide/oligopeptide/nickel transport system [K02034]
  AMED_8371: permease component of ABC-type dipeptide/oligopeptide/nickel transport system [K02034]
  AMED_8900: permease component of ABC-type dipeptide/oligopeptide/nickel transport system [K02034]
  AMED_4657: permease component of ABC-type dipeptide/oligopeptide/nickel transport system [K02034]
  AMED_3464: ATPase and permease components of ABC-type dipeptide/oligopeptide/nickel transport system [K02031]
  AMED_3743: fused ATPase and permease components of ABC-type oligopeptide/dipeptide transport system [K02031]
  AMED_8370: ATPase component of ABC-type dipeptide/oligopeptide/nickel transport system [K02031]
  AMED_8899: ATPase component of ABC-type dipeptide/oligopeptide/nickel transport system [K02031]
  AMED_0070: ATPase component of ABC-type dipeptide/oligopeptide/nickel transport system [K02031]
  AMED_8024: ATPase component of ABC-type dipeptide/oligopeptide/nickel transport system [K02031]
  AMED_0071: ATPase component of ABC-type dipeptide/oligopeptide/nickel transport system [K02032]
  AMED_8373: ATPase component of ABC-type dipeptide/oligopeptide/nickel transport system [K02032]
  AMED_3465: ATPase component of ABC-type dipeptide/oligopeptide/nickel transport system [K02032]
  AMED_3744: ATPase component of ABC-type dipeptide/oligopeptide/nickel transport system [K02032]
  AMED_8898: ATPase component of ABC-type oligopeptide/dipeptide transport system [K02032]
  yidC (AMED_9364): preprotein translocase YidC subunit [K03217]
  yidC (AMED_7669): preprotein translocase YidC subunit [K03217]
  secE (AMED_0593): preprotein translocase SecE subunit [K03073]
  secG (AMED_2801): preprotein translocase SecG subunit [K03075]
  secY (AMED_0699): preprotein translocase SecY subunit [K03076]
  yajC (AMED_5298): preprotein translocase YajC subunit [K03210]
  secA (AMED_7988): preprotein translocase SecA subunit [K03070; EC 7.4.2.8]
  secA (AMED_1216): preprotein translocase SecA subunit [K03070; EC 7.4.2.8]
  ftsY (AMED_1907): cell division protein FtsY [K03110]
  ffh (AMED_1954): signal recognition particle, subunit SRP54 [K03106; EC 3.6.5.4]
  plcC (AMED_7590): phospholipase C [K01114; EC 3.1.4.3]
  plcC (AMED_3228): phospholipase C [K01114; EC 3.1.4.3]
  plcC (AMED_8964): phospholipase C [K01114; EC 3.1.4.3]
